One subsystem of v4.1.2 (Halion1/dFBA-Y.lipo), a genome-scale metabolic model of Yarrowia lipolytica: 51 reactions and 18 genes.

1. myo-inositol-1-phosphate synthase, EC 5.5.1.4
   D-glucose 6-phosphate → 1D-myo-inositol 1-phosphate  (cytoplasm)
   Genes: YALI0B04312g
   Note: Reaction included due to orthology and bidirectional BLAST with S. cerevisiae gene, added by getModelFromHomology

2. myo-inositol 1-phosphatase, EC 3.1.3.25
   1D-myo-inositol 1-phosphate + H2O → myo-inositol + phosphate  (cytoplasm)
   Genes: YALI0D04378g
   Evidence: PMID 10844654
   KEGG R01185
   Note: Reaction included due to orthology and bidirectional BLAST with S. cerevisiae gene, added by getModelFromHomology

3. phosphatidylinositol 4-kinase, EC 2.7.1.67
   ATP + 1-phosphatidyl-1D-myo-inositol → ADP + H+ + 1-phosphatidyl-1D-myo-inositol 4-phosphate  (nucleus)
   Genes: YALI0B02376g
   Note: Reaction included due to bidirectional BLAST with S. cerevisiae gene, collapsed lipid metabolism

4. phosphatidylinositol-4-phosphate 5-kinase
   ATP + 1-phosphatidyl-1D-myo-inositol 4-phosphate → ADP + H+ + 1-phosphatidyl-1D-myo-inositol 4,5-bisphosphate  (nucleus)
   Genes: YALI0F23573g
   Note: Reaction included due to bidirectional BLAST with S. cerevisiae gene, collapsed lipid metabolism

5. PI 4,5-P2 phospholipase C, EC 3.1.4.11
   H2O + 1-phosphatidyl-1D-myo-inositol 4,5-bisphosphate → 1D-myo-inositol 1,4,5-trisphosphate + H+ + diglyceride  (nucleus)
   Genes: YALI0C04180g
   Evidence: PMID 17382260
   Note: Reaction included due to bidirectional BLAST with S. cerevisiae gene, collapsed lipid metabolism

6. inositol-1,4,5-triphosphate 6-kinase, nucleus, EC 2.7.1.151
   1D-myo-inositol 1,4,5-trisphosphate + ATP + H+ → 1D-myo-inositol 1,4,5,6-tetrakisphosphate + ADP  (nucleus)
   Genes: YALI0B11286g
   Evidence: PMID 11956213
   KEGG R05800
   Note: Reaction included due to orthology with S. cerevisiae gene, added by getModelFromHomology

7. inositol-1,4,5,6- tetrakisphosphate 3-kinase, nucleus, EC 2.7.1.151
   1D-myo-inositol 1,4,5,6-tetrakisphosphate + ATP + H+ → ADP + myo-inositol 1,3,4,5,6-pentakisphosphate  (nucleus)
   Genes: YALI0B11286g
   Evidence: PMID 11956213
   KEGG R05801
   Note: Reaction included due to orthology with S. cerevisiae gene, added by getModelFromHomology

8. inositol-1,3,4,5,6-pentakisphosphate 2-kinase, EC 2.7.1.158
   ATP + H+ + myo-inositol 1,3,4,5,6-pentakisphosphate → ADP + myo-inositol hexakisphosphate  (nucleus)
   Genes: YALI0E07161g
   Evidence: PMID 10960485
   KEGG R05202
   Note: Reaction curated in iYali4.0

9. inositol-1,4,5-trisphosphate 3-kinase, nucleus, EC 2.7.1.151
   1D-myo-inositol 1,4,5-trisphosphate + ATP + H+ → 1D-myo-inositol 1,3,4,5-tetrakisphosphate + ADP  (nucleus)
   Genes: YALI0B11286g
   Evidence: PMID 11956213
   KEGG R03433
   Note: Reaction included due to orthology with S. cerevisiae gene, added by getModelFromHomology

10. inositol-1,3,4,5-triphosphate 6-kinase, nucleus, EC 2.7.1.151
   1D-myo-inositol 1,3,4,5-tetrakisphosphate + ATP + H+ → ADP + myo-inositol 1,3,4,5,6-pentakisphosphate  (nucleus)
   Genes: YALI0B11286g
   Evidence: PMID 11956213
   Note: Reaction included due to orthology with S. cerevisiae gene, added by getModelFromHomology

11. phosphatidylinositol 3-kinase, EC 2.7.1.137
   ATP + 1-phosphatidyl-1D-myo-inositol → H+ + ADP + 1-phosphatidyl-1D-myo-inositol 3-phosphate  (vacuolar membrane)
   Genes: YALI0F09559g or YALI0E33774g
   Note: Reaction included due to bidirectional BLAST with S. cerevisiae gene, collapsed lipid metabolism

12. 1-phosphatidylinositol-3-phosphate 5-kinase, EC 2.7.1.150
   ATP + 1-phosphatidyl-1D-myo-inositol 3-phosphate → H+ + ADP + 1-phosphatidyl-1D-myo-inositol 3,5-bisphosphate  (vacuolar membrane)
   Genes: YALI0E29161g
   Note: Reaction included due to bidirectional BLAST with S. cerevisiae gene, collapsed lipid metabolism

13. triose-phosphate isomerase, EC 5.3.1.1
   dihydroxyacetone phosphate ⇌ glyceraldehyde 3-phosphate  (cytoplasm)
   Genes: YALI0F05214g
   Evidence: PMID 6759603
   Note: Reaction included due to orthology and bidirectional BLAST with S. cerevisiae gene, added by getModelFromHomology

14. phosphatidylinositol 4-kinase, EC 2.7.1.67
   ATP + 1-phosphatidyl-1D-myo-inositol → H+ + ADP + 1-phosphatidyl-1D-myo-inositol 4-phosphate  (vacuolar membrane)
   Genes: YALI0A02453g
   Note: Reaction included due to bidirectional BLAST with S. cerevisiae gene, collapsed lipid metabolism

15. PI 4,5-P2 phospholipase C, EC 3.1.4.11
   H2O + 1-phosphatidyl-1D-myo-inositol 4,5-bisphosphate → H+ + 1D-myo-inositol 1,4,5-trisphosphate + diglyceride  (cytoplasm)
   Genes: YALI0C04180g
   Evidence: PMID 17382260
   Note: Reaction included due to bidirectional BLAST with S. cerevisiae gene, collapsed lipid metabolism

16. PI 3-P phosphatase, EC 3.1.3.-
   H2O + 1-phosphatidyl-1D-myo-inositol 3-phosphate → phosphate + 1-phosphatidyl-1D-myo-inositol  (endoplasmic reticulum membrane)
   Genes: YALI0D05995g
   Evidence: PMID 22345606
   Note: Reaction included due to bidirectional BLAST with S. cerevisiae gene, collapsed lipid metabolism

17. PI 3-P phosphatase, EC 3.1.3.-
   H2O + 1-phosphatidyl-1D-myo-inositol 3-phosphate → phosphate + 1-phosphatidyl-1D-myo-inositol  (Golgi membrane)
   Genes: YALI0D05995g
   Evidence: PMID 22345606
   Note: Reaction included due to bidirectional BLAST with S. cerevisiae gene, collapsed lipid metabolism

18. inositolphosphotransferase, EC 4.6.1.13
   mannosylinositol phosphorylceramide A (C24) [Golgi] + 1-phosphatidyl-1D-myo-inositol [Golgi membrane] → inositol phosphomannosylinositol phosphoceramide A (C24) [Golgi] + diglyceride [Golgi membrane]
   Genes: YALI0E16434g
   Note: Reaction included due to bidirectional BLAST with S. cerevisiae gene, collapsed lipid metabolism

19. inositolphosphotransferase, EC 4.6.1.13
   mannosylinositol phosphorylceramide A (C26) [Golgi] + 1-phosphatidyl-1D-myo-inositol [Golgi membrane] → inositol phosphomannosylinositol phosphoceramide A (C26) [Golgi] + diglyceride [Golgi membrane]
   Genes: YALI0E16434g
   Note: Reaction included due to bidirectional BLAST with S. cerevisiae gene, collapsed lipid metabolism

20. inositolphosphotransferase, EC 4.6.1.13
   mannosylinositol phosphorylceramide B' (C24) [Golgi] + 1-phosphatidyl-1D-myo-inositol [Golgi membrane] → inositol phosphomannosylinositol phosphoceramide B' (C24) [Golgi] + diglyceride [Golgi membrane]
   Genes: YALI0E16434g
   Note: Reaction included due to bidirectional BLAST with S. cerevisiae gene, collapsed lipid metabolism

21. inositolphosphotransferase, EC 4.6.1.13
   mannosylinositol phosphorylceramide B' (C26) [Golgi] + 1-phosphatidyl-1D-myo-inositol [Golgi membrane] → inositol phosphomannosylinositol phosphoceramide B' (C26) [Golgi] + diglyceride [Golgi membrane]
   Genes: YALI0E16434g
   Note: Reaction included due to bidirectional BLAST with S. cerevisiae gene, collapsed lipid metabolism

22. inositolphosphotransferase, EC 4.6.1.13
   mannosylinositol phosphorylceramide B (C24) [Golgi] + 1-phosphatidyl-1D-myo-inositol [Golgi membrane] → inositol phosphomannosylinositol phosphoceramide B (C24) [Golgi] + diglyceride [Golgi membrane]
   Genes: YALI0E16434g
   Note: Reaction included due to bidirectional BLAST with S. cerevisiae gene, collapsed lipid metabolism

23. inositolphosphotransferase, EC 4.6.1.13
   mannosylinositol phosphorylceramide B (C26) [Golgi] + 1-phosphatidyl-1D-myo-inositol [Golgi membrane] → inositol phosphomannosylinositol phosphoceramide B (C26) [Golgi] + diglyceride [Golgi membrane]
   Genes: YALI0E16434g
   Note: Reaction included due to bidirectional BLAST with S. cerevisiae gene, collapsed lipid metabolism

24. inositolphosphotransferase, EC 4.6.1.13
   mannosylinositol phosphorylceramide C (C24) [Golgi] + 1-phosphatidyl-1D-myo-inositol [Golgi membrane] → inositol phosphomannosylinositol phosphoceramide C (C24) [Golgi] + diglyceride [Golgi membrane]
   Genes: YALI0E16434g
   Note: Reaction included due to bidirectional BLAST with S. cerevisiae gene, collapsed lipid metabolism

25. inositolphosphotransferase, EC 4.6.1.13
   mannosylinositol phosphorylceramide C (C26) [Golgi] + 1-phosphatidyl-1D-myo-inositol [Golgi membrane] → inositol phosphomannosylinositol phosphoceramide C (C26) [Golgi] + diglyceride [Golgi membrane]
   Genes: YALI0E16434g
   Note: Reaction included due to bidirectional BLAST with S. cerevisiae gene, collapsed lipid metabolism

26. inositolphosphotransferase, EC 4.6.1.13
   mannosylinositol phosphorylceramide D (C24) [Golgi] + 1-phosphatidyl-1D-myo-inositol [Golgi membrane] → inositol phosphomannosylinositol phosphoceramide D (C24) [Golgi] + diglyceride [Golgi membrane]
   Genes: YALI0E16434g
   Note: Reaction included due to bidirectional BLAST with S. cerevisiae gene, collapsed lipid metabolism

27. inositolphosphotransferase, EC 4.6.1.13
   mannosylinositol phosphorylceramide D (C26) [Golgi] + 1-phosphatidyl-1D-myo-inositol [Golgi membrane] → inositol phosphomannosylinositol phosphoceramide D (C26) [Golgi] + diglyceride [Golgi membrane]
   Genes: YALI0E16434g
   Note: Reaction included due to bidirectional BLAST with S. cerevisiae gene, collapsed lipid metabolism

28. IPC synthase, EC 4.6.1.13
   ceramide-2'-(C24) [Golgi] + 1-phosphatidyl-1D-myo-inositol [Golgi membrane] → diglyceride [Golgi membrane] + inositol-P-ceramide B'-(C24) [Golgi]
   Genes: YALI0E16434g
   Note: Reaction included due to bidirectional BLAST with S. cerevisiae gene, collapsed lipid metabolism

29. IPC synthase, EC 4.6.1.13
   ceramide-2'-(C26) [Golgi] + 1-phosphatidyl-1D-myo-inositol [Golgi membrane] → diglyceride [Golgi membrane] + inositol-P-ceramide B'-(C26) [Golgi]
   Genes: YALI0E16434g
   Note: Reaction included due to bidirectional BLAST with S. cerevisiae gene, collapsed lipid metabolism

30. IPC synthase, EC 4.6.1.13
   ceramide-3-(C24) [Golgi] + 1-phosphatidyl-1D-myo-inositol [Golgi membrane] → diglyceride [Golgi membrane] + inositol-P-ceramide C-(C24) [Golgi]
   Genes: YALI0E16434g
   Note: Reaction included due to bidirectional BLAST with S. cerevisiae gene, collapsed lipid metabolism

31. IPC synthase, EC 4.6.1.13
   ceramide-3-(C26) [Golgi] + 1-phosphatidyl-1D-myo-inositol [Golgi membrane] → diglyceride [Golgi membrane] + inositol-P-ceramide C-(C26) [Golgi]
   Genes: YALI0E16434g
   Note: Reaction included due to bidirectional BLAST with S. cerevisiae gene, collapsed lipid metabolism

32. IPC synthase, EC 4.6.1.13
   ceramide-1-(C24) [Golgi] + 1-phosphatidyl-1D-myo-inositol [Golgi membrane] → diglyceride [Golgi membrane] + inositol-P-ceramide A-(C24) [Golgi]
   Genes: YALI0E16434g
   Note: Reaction included due to bidirectional BLAST with S. cerevisiae gene, collapsed lipid metabolism

33. IPC synthase, EC 4.6.1.13
   ceramide-1-(C26) [Golgi] + 1-phosphatidyl-1D-myo-inositol [Golgi membrane] → diglyceride [Golgi membrane] + inositol-P-ceramide A-(C26) [Golgi]
   Genes: YALI0E16434g
   Note: Reaction included due to bidirectional BLAST with S. cerevisiae gene, collapsed lipid metabolism

34. IPC synthase, EC 4.6.1.13
   ceramide-2-(C24) [Golgi] + 1-phosphatidyl-1D-myo-inositol [Golgi membrane] → diglyceride [Golgi membrane] + inositol-P-ceramide B-(C24) [Golgi]
   Genes: YALI0E16434g
   Note: Reaction included due to bidirectional BLAST with S. cerevisiae gene, collapsed lipid metabolism

35. IPC synthase, EC 4.6.1.13
   ceramide-2-(C26) [Golgi] + 1-phosphatidyl-1D-myo-inositol [Golgi membrane] → diglyceride [Golgi membrane] + inositol-P-ceramide B-(C26) [Golgi]
   Genes: YALI0E16434g
   Note: Reaction included due to bidirectional BLAST with S. cerevisiae gene, collapsed lipid metabolism

36. IPC synthase, EC 4.6.1.13
   ceramide-4-(C24) [Golgi] + 1-phosphatidyl-1D-myo-inositol [Golgi membrane] → diglyceride [Golgi membrane] + inositol-P-ceramide D-(C24) [Golgi]
   Genes: YALI0E16434g
   Note: Reaction included due to bidirectional BLAST with S. cerevisiae gene, collapsed lipid metabolism

37. IPC synthase, EC 4.6.1.13
   ceramide-4-(C26) [Golgi] + 1-phosphatidyl-1D-myo-inositol [Golgi membrane] → diglyceride [Golgi membrane] + inositol-P-ceramide D-(C26) [Golgi]
   Genes: YALI0E16434g
   Note: Reaction included due to bidirectional BLAST with S. cerevisiae gene, collapsed lipid metabolism

38. phosphatidylinositol 4-kinase, EC 2.7.1.67
   ATP + 1-phosphatidyl-1D-myo-inositol → H+ + ADP + 1-phosphatidyl-1D-myo-inositol 4-phosphate  (Golgi membrane)
   Genes: YALI0E15180g and YALI0B02376g
   Note: Reaction included due to bidirectional BLAST with S. cerevisiae gene, collapsed lipid metabolism

39. PI 4-P phosphatase, EC 3.1.3.-
   H2O + 1-phosphatidyl-1D-myo-inositol 4-phosphate → phosphate + 1-phosphatidyl-1D-myo-inositol  (Golgi membrane)
   Genes: YALI0D05995g
   Evidence: PMID 22345606
   Note: Reaction included due to bidirectional BLAST with S. cerevisiae gene, collapsed lipid metabolism

40. PI 3,5-P2 phosphatase, EC 3.1.3.-, 3.1.3.36
   H2O + 1-phosphatidyl-1D-myo-inositol 3,5-bisphosphate → phosphate + 1-phosphatidyl-1D-myo-inositol 3-phosphate  (cell envelope)
   Genes: YALI0D06413g
   Evidence: PMID 22345606
   Note: Reaction included due to bidirectional BLAST with S. cerevisiae gene, collapsed lipid metabolism

41. PI 3-P phosphatase, EC 3.1.3.-, 3.1.3.36
   H2O + 1-phosphatidyl-1D-myo-inositol 3-phosphate → phosphate + 1-phosphatidyl-1D-myo-inositol  (cell envelope)
   Genes: YALI0D06413g
   Evidence: PMID 22345606
   Note: Reaction included due to bidirectional BLAST with S. cerevisiae gene, collapsed lipid metabolism

42. phosphatidylinositol 4-kinase, EC 2.7.1.67
   ATP + 1-phosphatidyl-1D-myo-inositol → H+ + ADP + 1-phosphatidyl-1D-myo-inositol 4-phosphate  (cell envelope)
   Genes: YALI0E28153g or YALI0A02453g
   Note: Reaction included due to bidirectional BLAST with S. cerevisiae gene, collapsed lipid metabolism

43. phosphatidylinositol-4-phosphate 5-kinase
   ATP + 1-phosphatidyl-1D-myo-inositol 4-phosphate → H+ + ADP + 1-phosphatidyl-1D-myo-inositol 4,5-bisphosphate  (cell envelope)
   Genes: YALI0F23573g
   Note: Reaction included due to bidirectional BLAST with S. cerevisiae gene, collapsed lipid metabolism

44. PI 4,5-P2 phosphatase, EC 3.1.3.-, 3.1.3.36
   H2O + 1-phosphatidyl-1D-myo-inositol 4,5-bisphosphate → phosphate + 1-phosphatidyl-1D-myo-inositol 4-phosphate  (cell envelope)
   Genes: YALI0D06413g
   Evidence: PMID 22345606
   Note: Reaction included due to bidirectional BLAST with S. cerevisiae gene, collapsed lipid metabolism

45. PI 4-P phosphatase, EC 3.1.3.-, 3.1.3.36
   H2O + 1-phosphatidyl-1D-myo-inositol 4-phosphate → phosphate + 1-phosphatidyl-1D-myo-inositol  (cell envelope)
   Genes: YALI0D06413g
   Evidence: PMID 22345606
   Note: Reaction included due to bidirectional BLAST with S. cerevisiae gene, collapsed lipid metabolism

46. PI 3,5-P2 phosphatase, EC 3.1.3.-, 3.1.3.36
   H2O + 1-phosphatidyl-1D-myo-inositol 3,5-bisphosphate → phosphate + 1-phosphatidyl-1D-myo-inositol 3-phosphate  (cytoplasm)
   Genes: YALI0D06413g
   Evidence: PMID 22345606
   Note: Reaction included due to bidirectional BLAST with S. cerevisiae gene, collapsed lipid metabolism

47. PI 3-P phosphatase, EC 3.1.3.-, 3.1.3.36, 3.1.3.64
   H2O + 1-phosphatidyl-1D-myo-inositol 3-phosphate → phosphate + 1-phosphatidyl-1D-myo-inositol  (cytoplasm)
   Genes: YALI0D06413g
   Evidence: PMID 22345606
   Note: Reaction included due to bidirectional BLAST with S. cerevisiae gene, collapsed lipid metabolism

48. PI 4,5-P2 phosphatase, EC 3.1.3.-, 3.1.3.36
   H2O + 1-phosphatidyl-1D-myo-inositol 4,5-bisphosphate → phosphate + 1-phosphatidyl-1D-myo-inositol 4-phosphate  (cytoplasm)
   Genes: YALI0D06413g
   Evidence: PMID 22345606
   Note: Reaction included due to bidirectional BLAST with S. cerevisiae gene, collapsed lipid metabolism

49. PI 4-P phosphatase, EC 3.1.3.-, 3.1.3.36
   H2O + 1-phosphatidyl-1D-myo-inositol 4-phosphate → phosphate + 1-phosphatidyl-1D-myo-inositol  (cytoplasm)
   Genes: YALI0D06413g
   Evidence: PMID 22345606
   Note: Reaction included due to bidirectional BLAST with S. cerevisiae gene, collapsed lipid metabolism

50. PI 4,5-P2 phosphatase, EC 3.1.3.36
   H2O + 1-phosphatidyl-1D-myo-inositol 4,5-bisphosphate → phosphate + 1-phosphatidyl-1D-myo-inositol 4-phosphate  (endoplasmic reticulum membrane)
   Genes: YALI0F12177g
   Evidence: PMID 22345606
   Note: Reaction included due to bidirectional BLAST with S. cerevisiae gene, collapsed lipid metabolism

51. PI 4-P phosphatase, EC 3.1.3.-
   H2O + 1-phosphatidyl-1D-myo-inositol 4-phosphate → phosphate + 1-phosphatidyl-1D-myo-inositol  (endoplasmic reticulum membrane)
   Genes: YALI0D05995g
   Evidence: PMID 22345606
   Note: Reaction included due to bidirectional BLAST with S. cerevisiae gene, collapsed lipid metabolism

Subsystem: Inositol phosphate metabolism